Cardiolipin Biosynthesis CL(10:0/15:0/i-24:0/i-24:0) (SMP0178127)

Organism: Homo sapiens
Category: Metabolite Pathway / Metabolic

Summary
Cardiolipin (CL) is an important component of the inner mitochondrial membrane where it constitutes about 20% of the total lipid composition. It is essential for the optimal function of numerous enzymes that are involved in mitochondrial energy metabolism (Wikipedia). Cardiolipin biosynthesis occurs mainly in the mitochondria, but there also exists an alternative synthesis route for CDP-diacylglycerol that takes place in the endoplasmic reticulum. This second route may supplement this pathway. All membrane-localized enzymes are coloured dark green in the image. First, dihydroxyacetone phosphate (or glycerone phosphate) from glycolysis is used by the cytosolic enzyme glycerol-3-phosphate dehydrogenase [NAD(+)] to synthesize sn-glycerol 3-phosphate. Second, the mitochondrial outer membrane enzyme glycerol-3-phosphate acyltransferase esterifies an acyl-group to the sn-1 position of sn-glycerol 3-phosphate to form 1-acyl-sn-glycerol 3-phosphate (lysophosphatidic acid or LPA). Third, the enzyme 1-acyl-sn-glycerol-3-phosphate acyltransferase converts LPA into phosphatidic acid (PA or 1,2-diacyl-sn-glycerol 3-phosphate) by esterifying an acyl-group to the sn-2 position of the glycerol backbone. PA is then transferred to the inner mitochondrial membrane to continue cardiolipin synthesis. Fourth, magnesium-dependent phosphatidate cytidylyltransferase catalyzes the conversion of PA into CDP-diacylglycerol. Fifth, CDP-diacylglycerol--glycerol-3-phosphate 3-phosphatidyltransferase synthesizes phosphatidylglycerophosphate (PGP). Sixth, phosphatidylglycerophosphatase and protein-tyrosine phosphatase dephosphorylates PGP to form phosphatidylglycerol (PG). Last, cardiolipin synthase catalyzes the synthesis of cardiolipin by transferring a phosphatidyl group from a second CDP-diacylglycerol to PG. It requires a divalent metal cation cofactor.

References
PMID 16678169, PMID 21173190, PMID 22409430, PMID 18238778, PMID 24549054, PMID 7772607, PMID 14702039, PMID 17974005